AGORA2 Bacillus atrophaeus 1013 2: Glycerophospholipid metabolism (part 2 of 2)
Organism: Bacillus atrophaeus 1013 2
198 reactions and 78 genes.

98. isotetradecanoyl-1-acylglycerol-3-phosphate O-acyltransferase (ACOAAGPATI14), EC 2.3.1.51
   1-isotetradecanoyl-sn-glycerol 3-phosphate (12-methyl-tridecanoyl, iso-C14) + fa1coa,Iso-C14:0 CoA Isotetradecanoyl-CoA -> Coenzyme A + proton + 1,2-diisotetradecanoyl-sn-glycerol 3-phosphate (12-methyl-tridecanoyl, iso-C14)  (cytosol)
   Genes: BATR132_RS04455 or AAHT65_RS12060

99. isotetradecanoyl-phosphatidate cytidylyltransferase (DASYNI14), EC 2.7.7.41
   CTP + proton + 1,2-diisotetradecanoyl-sn-glycerol 3-phosphate (12-methyl-tridecanoyl, iso-C14) -> CDP-1,2-diisotetradecanoylglycerol (12-methyl-tridecanoyl, iso-C14) + Diphosphate  (cytosol)
   Genes: WP_003328909.1 or BATR132_RS12885

100. isotetradecanoyl-CDPdiacylglycerolsn-glycerol-3-phosphate 3-phosphatidyltransferase (PGSAI14), EC 2.7.8.5
   CDP-1,2-diisotetradecanoylglycerol (12-methyl-tridecanoyl, iso-C14) + Glycerol 3-phosphate -> CMP + proton + Phosphatidylglycerophosphate (12-methyltridecanoyl, iso-C14)  (cytosol)
   Genes: BATR132_RS13070 or pgsA

101. isotetradecanoyl-Phosphatidylglycerophosphate phosphohydrolase (PGPPI14), EC 3.1.3.27
   Water + Phosphatidylglycerophosphate (12-methyltridecanoyl, iso-C14) -> Phosphatidylglycerol (12-methyltridecanoyl, iso-C14) + hydrogenphosphate  (cytosol)
   Genes: WP_003325703.1 or AAHT65_RS01945

102. isotetradecanoyl-CDPdiacylglycerol-serine O-phosphatidyltransferase (PSSAI14), EC 2.7.8.8
   CDP-1,2-diisotetradecanoylglycerol (12-methyl-tridecanoyl, iso-C14) + L-serine -> CMP + proton + Phosphatidylserine (12-methyl-tridecanoyl, iso-C14)  (cytosol)
   Genes: BATR132_RS10305 or pssA

103. isotetradecanoyl-phosphatidylserine decarboxylase (PSDI14), EC 4.1.1.65
   proton + Phosphatidylserine (12-methyl-tridecanoyl, iso-C14) -> Carbon dioxide + Phosphatidylethanolamine (12-methyl-tridecanoyl, iso-C14)  (cytosol)
   Genes: WP_003327937.1 or BATR132_RS10315

104. isopentadecanoyl-glycerol-3-phosphate O-acyltransferase (G3PATI15), EC 2.3.1.15
   Glycerol 3-phosphate + proton + fa3coa,Iso-C15:0 CoA Isopentadecanoyl-CoA -> 1-isopentadecanoyl-sn-glycerol 3-phosphate (13-methyl-tetradecanoyl, iso-C15) + Coenzyme A  (cytosol)
   Genes: plsY or (BATR132_RS12560 and BATR132_RS16685)

105. isopentadecanoyl-1-acylglycerol-3-phosphate O-acyltransferase (ACOAAGPATI15), EC 2.3.1.51
   1-isopentadecanoyl-sn-glycerol 3-phosphate (13-methyl-tetradecanoyl, iso-C15) + fa3coa,Iso-C15:0 CoA Isopentadecanoyl-CoA -> Coenzyme A + proton + 1,2-diisopentadecanoyl-sn-glycerol 3-phosphate (13-methyl-tetradecanoyl, iso-C15)  (cytosol)
   Genes: BATR132_RS04455 or AAHT65_RS12060

106. isopentadecanoyl-phosphatidate cytidylyltransferase (DASYNI15), EC 2.7.7.41
   CTP + proton + 1,2-diisopentadecanoyl-sn-glycerol 3-phosphate (13-methyl-tetradecanoyl, iso-C15) -> CDP-1,2-diisopentadecanoylglycerol (13-methyl-tetradecanoyl, iso-C15) + Diphosphate  (cytosol)
   Genes: WP_003328909.1 or BATR132_RS12885

107. isopentadecanoyl-CDPdiacylglycerolsn-glycerol-3-phosphate 3-phosphatidyltransferase (PGSAI15), EC 2.7.8.5
   CDP-1,2-diisopentadecanoylglycerol (13-methyl-tetradecanoyl, iso-C15) + Glycerol 3-phosphate -> CMP + proton + Phosphatidylglycerophosphate (13-methyltetradecanoyl, iso-C15)  (cytosol)
   Genes: BATR132_RS13070 or pgsA

108. isopentadecanoyl-Phosphatidylglycerophosphate phosphohydrolase (PGPPI15), EC 3.1.3.27
   Water + Phosphatidylglycerophosphate (13-methyltetradecanoyl, iso-C15) -> Phosphatidylglycerol (13-methyltetradecanoyl, iso-C15) + hydrogenphosphate  (cytosol)
   Genes: WP_003325703.1 or AAHT65_RS01945

109. isopentadecanoyl-CDPdiacylglycerol-serine O-phosphatidyltransferase (PSSAI15), EC 2.7.8.8
   CDP-1,2-diisopentadecanoylglycerol (13-methyl-tetradecanoyl, iso-C15) + L-serine -> CMP + proton + Phosphatidylserine (13-methyl-tetradecanoyl, iso-C15)  (cytosol)
   Genes: BATR132_RS10305 or pssA

110. isopentadecanoyl-phosphatidylserine decarboxylase (PSDI15), EC 4.1.1.65
   proton + Phosphatidylserine (13-methyl-tetradecanoyl, iso-C15) -> Carbon dioxide + Phosphatidylethanolamine (13-methyl-tetradecanoyl, iso-C15)  (cytosol)
   Genes: BATR132_RS10315 or WP_003327937.1

111. isohexadecanoyl-glycerol-3-phosphate O-acyltransferase (G3PATI16), EC 2.3.1.15
   Glycerol 3-phosphate + proton + fa6coa,Iso-C16:0 CoA Isohexadecanoyl-CoA -> 1-isohexadecanoyl-sn-glycerol 3-phosphate (14-methyl-pentadecanoyl, iso-C16) + Coenzyme A  (cytosol)
   Genes: plsY or (BATR132_RS12560 and BATR132_RS16685)

112. isohexadecanoyl-1-acylglycerol-3-phosphate O-acyltransferase (ACOAAGPATI16), EC 2.3.1.51
   1-isohexadecanoyl-sn-glycerol 3-phosphate (14-methyl-pentadecanoyl, iso-C16) + fa6coa,Iso-C16:0 CoA Isohexadecanoyl-CoA -> Coenzyme A + proton + 1,2-diisohexadecanoyl-sn-glycerol 3-phosphate (14-methyl-pentadecanoyl, iso-C16)  (cytosol)
   Genes: AAHT65_RS12060 or BATR132_RS04455

113. isohexadecanoyl-phosphatidate cytidylyltransferase (DASYNI16), EC 2.7.7.41
   CTP + proton + 1,2-diisohexadecanoyl-sn-glycerol 3-phosphate (14-methyl-pentadecanoyl, iso-C16) -> CDP-1,2-diisohexadecanoylglycerol (14-methyl-pentadecanoyl, iso-C16) + Diphosphate  (cytosol)
   Genes: BATR132_RS12885 or WP_003328909.1

114. isohexadecanoyl-CDPdiacylglycerolsn-glycerol-3-phosphate 3-phosphatidyltransferase (PGSAI16), EC 2.7.8.5
   CDP-1,2-diisohexadecanoylglycerol (14-methyl-pentadecanoyl, iso-C16) + Glycerol 3-phosphate -> CMP + proton + Phosphatidylglycerophosphate (14-methylpentadecanoyl, iso-C16)  (cytosol)
   Genes: pgsA or BATR132_RS13070

115. isohexadecanoyl-Phosphatidylglycerophosphate phosphohydrolase (PGPPI16), EC 3.1.3.27
   Water + Phosphatidylglycerophosphate (14-methylpentadecanoyl, iso-C16) -> Phosphatidylglycerol (14-methylpentadecanoyl, iso-C16) + hydrogenphosphate  (cytosol)
   Genes: AAHT65_RS01945 or WP_003325703.1

116. isohexadecanoyl-CDPdiacylglycerol-serine O-phosphatidyltransferase (PSSAI16), EC 2.7.8.8
   CDP-1,2-diisohexadecanoylglycerol (14-methyl-pentadecanoyl, iso-C16) + L-serine -> CMP + proton + Phosphatidylserine (14-methyl-pentadecanoyl, iso-C16)  (cytosol)
   Genes: pssA or BATR132_RS10305

117. isohexadecanoyl-phosphatidylserine decarboxylase (PSDI16), EC 4.1.1.65
   proton + Phosphatidylserine (14-methyl-pentadecanoyl, iso-C16) -> Carbon dioxide + Phosphatidylethanolamine (14-methyl-pentadecanoyl, iso-C16)  (cytosol)
   Genes: BATR132_RS10315 or WP_003327937.1

118. isoheptadecanoyl-glycerol-3-phosphate O-acyltransferase (G3PATI17), EC 2.3.1.15
   Glycerol 3-phosphate + fa11coa, Iso-C17:0 CoA Isoheptadecanoyl-CoA -> 1-isoheptadecanoyl-sn-glycerol 3-phosphate (15-methyl-hexadecanoyl, iso-C17) + Coenzyme A  (cytosol)
   Genes: plsY or (BATR132_RS12560 and BATR132_RS16685)

119. isoheptadecanoyl-1-acylglycerol-3-phosphate O-acyltransferase (ACOAAGPATI17), EC 2.3.1.51
   1-isoheptadecanoyl-sn-glycerol 3-phosphate (15-methyl-hexadecanoyl, iso-C17) + fa11coa, Iso-C17:0 CoA Isoheptadecanoyl-CoA -> Coenzyme A + 1,2-diisoheptadecanoyl-sn-glycerol 3-phosphate (15-methyl-hexadecanoyl, iso-C17)  (cytosol)
   Genes: AAHT65_RS12060 or BATR132_RS04455

120. isoheptadecanoyl-phosphatidate cytidylyltransferase (DASYNI17), EC 2.7.7.41
   CTP + proton + 1,2-diisoheptadecanoyl-sn-glycerol 3-phosphate (15-methyl-hexadecanoyl, iso-C17) -> CDP-1,2-diisoheptadecanoylglycerol (15-methyl-hexadecanoyl, iso-C17) + Diphosphate  (cytosol)
   Genes: BATR132_RS12885 or WP_003328909.1

121. isoheptadecanoyl-CDPdiacylglycerolsn-glycerol-3-phosphate 3-phosphatidyltransferase (PGSAI17), EC 2.7.8.5
   CDP-1,2-diisoheptadecanoylglycerol (15-methyl-hexadecanoyl, iso-C17) + Glycerol 3-phosphate -> CMP + proton + Phosphatidylglycerophosphate (15-methyl-hexadecanoyl, iso-C17)  (cytosol)
   Genes: pgsA or BATR132_RS13070

122. isoheptadecanoyl-Phosphatidylglycerophosphate phosphohydrolase (PGPPI17), EC 3.1.3.27
   Water + Phosphatidylglycerophosphate (15-methyl-hexadecanoyl, iso-C17) -> Phosphatidylglycerol (15-methyl-hexadecanoyl, iso-C17) + hydrogenphosphate  (cytosol)
   Genes: AAHT65_RS01945 or WP_003325703.1

123. isoheptadecanoyl-CDPdiacylglycerol-serine O-phosphatidyltransferase (PSSAI17), EC 2.7.8.8
   CDP-1,2-diisoheptadecanoylglycerol (15-methyl-hexadecanoyl, iso-C17) + L-serine -> CMP + proton + Phosphatidylserine (15-methyl-hexadecanoyl, iso-C17)  (cytosol)
   Genes: pssA or BATR132_RS10305

124. isoheptadecanoyl-phosphatidylserine decarboxylase (PSDI17), EC 4.1.1.65
   proton + Phosphatidylserine (15-methyl-hexadecanoyl, iso-C17) -> Carbon dioxide + Phosphatidylethanolamine (15-methyl-hexadecanoyl, iso-C17)  (cytosol)
   Genes: WP_003327937.1 or BATR132_RS10315

125. glycerol-3-phosphate cytidylyltransferase (G3PCT), EC 2.7.7.39
   CTP + Glycerol 3-phosphate + proton -> CDPglycerol + Diphosphate  (cytosol)
   Genes: WP_003326687.1 or WP_003327921.1 or BATR132_RS16400 or BATR132_RS10255

126. Glycerol-3-Phosphate Dehydrogenase (NAD) (G3PD1), EC 1.1.1.94
   Glycerol 3-phosphate + Nicotinamide adenine dinucleotide <-> Dihydroxyacetone phosphate + proton + Nicotinamide adenine dinucleotide - reduced  (cytosol)
   Genes: BATR132_RS02205 or BATR132_RS02205

127. Alkaline Phosphatase (ALKP), EC 3.1.3.1
   Dihydroxyacetone phosphate + Water -> glycerone + hydrogenphosphate  (cytosol)
   Genes: WP_003327981.1 or WP_034718108.1 or BATR132_RS04540 or WP_003327819.1 or BATR132_RS18405

128. Acyl-CoA:glycerone-phosphate O-acyltransferase (GPOAT)
   Acyl coenzyme A + Dihydroxyacetone phosphate <-> 1-acylglycerone 3-phosphate(2-) + Coenzyme A + proton  (cytosol)
   Genes: BATR132_RS07810 or metA

129. glycerol-3-phosphate dehydrogenase (NADP) (G3PD2), EC 1.1.1.94
   Glycerol 3-phosphate + Nicotinamide adenine dinucleotide phosphate -> Dihydroxyacetone phosphate + proton + Nicotinamide adenine dinucleotide phosphate - reduced  (cytosol)
   Genes: BATR132_RS02205 or BATR132_RS02205

130. glycerol-3-phosphate dehydrogenase (ubiquinone-8) (G3PD5), EC 1.1.99.5
   Glycerol 3-phosphate + Ubiquinone-8 -> Dihydroxyacetone phosphate + Ubiquinol-8  (cytosol)
   Genes: WP_003327831.1 or WP_004429747.1

131. glycerol-3-phosphate dehydrogenase (menaquinone-8) (G3PD6), EC 1.1.99.5
   Glycerol 3-phosphate + Menaquinone 8 -> Dihydroxyacetone phosphate + Menaquinol 8  (cytosol)
   Genes: BATR132_RS04595

132. glycerol-3-phosphate dehydrogenase (demethylmenaquinone-8) (G3PD7), EC 1.1.99.5
   2-Demethylmenaquinone 8 + Glycerol 3-phosphate -> 2-Demethylmenaquinol 8 + Dihydroxyacetone phosphate  (cytosol)
   Genes: BATR132_RS04595

133. glycerol 3 phosphate dehydrogenase FAD irreversible (G3PD8i)
   Flavin adenine dinucleotide oxidized + Glycerol 3-phosphate -> Dihydroxyacetone phosphate + Flavin adenine dinucleotide reduced  (cytosol)
   Genes: BATR132_RS04595 or (WP_004429747.1 or WP_003327831.1)

134. Phosphatidylserine syntase (n-C14:0) (PSSA140), EC 2.7.8.8
   CDP-1,2-ditetradecanoylglycerol + L-serine -> CMP + proton + phosphatidylserine (ditetradecanoyl, n-C14:0)  (cytosol)
   Genes: pssA or BATR132_RS10305

135. Phosphatidylserine decarboxylase (n-C14:0) (PSD140), EC 4.1.1.65
   proton + phosphatidylserine (ditetradecanoyl, n-C14:0) -> Carbon dioxide + phosphatidylethanolamine (ditetradecanoyl, n-C14:0)  (cytosol)
   Genes: WP_003327937.1 or BATR132_RS10315

136. anteisopentadecanoyl-UDP-glucosyltransferase (monoglucosyl) (AIPDUDPMG)
   1,2-Dianteisopentadecanoyl-sn-glycerol + UDPglucose <-> proton + Monoglucosyl-1,2 dianteisopentadecanoylglycerol + UDP  (cytosol)
   Genes: BATR132_RS07805 or BATR132_RS11265

137. anteisopentadecanoyl-UDP-glucosyltransferase (diglucosyl) (AIPDUDPG)
   Monoglucosyl-1,2 dianteisopentadecanoylglycerol + UDPglucose <-> Diglucosyl-1,2 dianteisopentadecanoylglycerol + proton + UDP  (cytosol)
   Genes: BATR132_RS11265 or BATR132_RS07805

138. apolipoprotein N acyl transferase (APAT), EC 2.3.1.-
   Acetyl-CoA + Water + 2,3,4,5-Tetrahydrodipicolinate <-> N Acetyl L 2 amino 6 oxopimelate + Coenzyme A  (cytosol)
   Genes: 723889.3.2489.peg

139. 6-carboxyhexanoate-CoA ligase (CHCOAL), EC 6.2.1.14
   ATP + Coenzyme A + Pimelate -> AMP + Pimeloyl-CoA + Diphosphate  (cytosol)

140. CTP:D-fructose-6-phosphate 1-phosphotransferase (CTPF6PT)
   CTP + D-Fructose 6-phosphate <-> CDP + D-Fructose 1,6-bisphosphate + proton  (cytosol)
   Genes: BATR132_RS06475 or BATR132_RS06480 or WP_003328098.1 or BATR132_RS01805

141. diacylglycerol kinase (n-C12:0) (DAGK120), EC 2.7.1.107
   1,2-Diacyl-sn-glycerol (didodecanoyl, n-C12:0) + ATP -> ADP + proton + 1,2-didodecanoyl-sn-glycerol 3-phosphate  (cytosol)
   Genes: AAHT65_RS10620 or BATR132_RS00580

142. diacylglycerol kinase (n-C14:0) (DAGK140), EC 2.7.1.107
   1,2-Diacyl-sn-glycerol (ditetradecanoyl, n-C14:0) + ATP -> ADP + proton + 1,2-ditetradecanoyl-sn-glycerol 3-phosphate  (cytosol)
   Genes: BATR132_RS00580 or AAHT65_RS10620

143. diacylglycerol kinase (n-C14:1) (DAGK141), EC 2.7.1.107
   1,2-Diacyl-sn-glycerol (ditetradec-7-enoyl, n-C14:1) + ATP -> ADP + proton + 1,2-ditetradec-7-enoyl-sn-glycerol 3-phosphate  (cytosol)
   Genes: BATR132_RS00580 or AAHT65_RS10620

144. diacylglycerol kinase (n-C16:0) (DAGK160), EC 2.7.1.107
   1,2-Diacyl-sn-glycerol (dihexadecanoyl, n-C16:0) + ATP -> ADP + proton + 1,2-dihexadecanoyl-sn-glycerol 3-phosphate  (cytosol)
   Genes: BATR132_RS00580 or AAHT65_RS10620

145. diacylglycerol kinase (n-C16:1) (DAGK161), EC 2.7.1.107
   1,2-Diacyl-sn-glycerol (dihexadec-9-enoyl, n-C16:1) + ATP -> ADP + proton + 1,2-dihexadec-9-enoyl-sn-glycerol 3-phosphate  (cytosol)
   Genes: BATR132_RS00580 or AAHT65_RS10620

146. diacylglycerol kinase (n-C18:0) (DAGK180), EC 2.7.1.107
   1,2-Diacyl-sn-glycerol (dioctadecanoyl, n-C18:0) + ATP -> ADP + proton + 1,2-dioctadecanoyl-sn-glycerol 3-phosphate  (cytosol)
   Genes: BATR132_RS00580 or AAHT65_RS10620

147. diacylglycerol kinase (n-C18:1) (DAGK181), EC 2.7.1.107
   1,2-Diacyl-sn-glycerol (dioctadec-11-enoyl, n-C18:1) + ATP -> ADP + proton + 1,2-dioctadec-11-enoyl-sn-glycerol 3-phosphate  (cytosol)
   Genes: AAHT65_RS10620 or BATR132_RS00580

148. Ethanolamine-Phosphate Cytidylyltransferase (EPCTX), EC 2.7.7.14
   (2-Aminoethyl)phosphonate + CTP + proton -> CMP-2-aminoethylphosphonate + Diphosphate  (cytosol)
   Genes: BATR132_RS00410

149. Glycerophosphodiester Phosphodiesterase (Glycerophosphocholine) (GPDDA1), EC 3.1.4.2, 3.1.4.46
   sn-Glycero-3-phosphocholine + Water -> Choline + Glycerol 3-phosphate + proton  (cytosol)
   Genes: (BATR132_RS04415 or WP_003325865.1 or WP_003327908.1 or WP_003327790.1 or BATR132_RS19330 or BATR132_RS01135) or BATR132_RS10210

150. Choline dehydrogenase (NADP) (CHOLDH)
   Choline + Nicotinamide adenine dinucleotide phosphate <-> betaine aldehyde + proton + Nicotinamide adenine dinucleotide phosphate - reduced  (cytosol)
   Genes: WP_003327856.1 or WP_003327930.1 or WP_003326009.1 or WP_003327219.1 or BATR132_RS19930

151. Phosphatidylcholine:Sterol O-Acyltransferase (HMR_0634), EC 2.3.1.43
   cholesterol + Phosphatidylcholine -> lysophosphatidylcholine + cholesterol ester  (cytosol)
   Genes: BATR132_RS14975 or WP_003324989.1 or WP_003328861.1

152. Lysolecithin 2,3-acylmutase (LPCHOL23AM)
   2-Acyl-Sn-Glycero-3-Phosphocholine <-> lysophosphatidylcholine  (cytosol)
   Genes: BATR132_RS08590 or glmM

153. anteisoheptadecanoyl-Diacylglycerol kinase (IAHDGK), EC 2.7.1.107
   1,2-Dianteisoheptadecanoyl-sn-glycerol + ATP -> ADP + proton + 1,2-dianteisoheptadecanoyl-sn-glycerol 3-phosphate (14-methyl-hexadecanoyl, anteiso-C17)  (cytosol)
   Genes: AAHT65_RS10620 or BATR132_RS00580

154. anteisopentadecanoyl-Diacylglycerol kinase (IAPDGK), EC 2.7.1.107
   1,2-Dianteisopentadecanoyl-sn-glycerol + ATP -> ADP + proton + 1,2-dianteisopentadecanoyl-sn-glycerol 3-phosphate (12-methyl-tetradecanoyl, anteiso-C15)  (cytosol)
   Genes: AAHT65_RS10620 or BATR132_RS00580

155. isoheptadecanoyl-Diacylglycerol kinase (IHDGK), EC 2.7.1.107
   1,2-Diisoheptadecanoyl-sn-glycerol + ATP -> ADP + proton + 1,2-diisoheptadecanoyl-sn-glycerol 3-phosphate (15-methyl-hexadecanoyl, iso-C17)  (cytosol)
   Genes: BATR132_RS00580 or AAHT65_RS10620

156. isohexadecanoyl-Diacylglycerol kinase (IHXDGK), EC 2.7.1.107
   1,2-Diisohexadecanoyl-sn-glycerol + ATP -> ADP + proton + 1,2-diisohexadecanoyl-sn-glycerol 3-phosphate (14-methyl-pentadecanoyl, iso-C16)  (cytosol)
   Genes: BATR132_RS00580 or AAHT65_RS10620

157. isopentadecanoyl-Diacylglycerol kinase (IPDGK), EC 2.7.1.107
   1,2-Diisopentadecanoyl-sn-glycerol + ATP -> ADP + proton + 1,2-diisopentadecanoyl-sn-glycerol 3-phosphate (13-methyl-tetradecanoyl, iso-C15)  (cytosol)
   Genes: AAHT65_RS10620 or BATR132_RS00580

158. isotetradecanoyl-Diacylglycerol kinase (ITDGK), EC 2.7.1.107
   1,2-Diisotetradecanoyl-sn-glycerol + ATP -> ADP + proton + 1,2-diisotetradecanoyl-sn-glycerol 3-phosphate (12-methyl-tridecanoyl, iso-C14)  (cytosol)
   Genes: BATR132_RS00580 or AAHT65_RS10620

159. Lysophospholipase L1 (2-acylglycerophosphoethanolamine, n-C12:0) (LPLIPAL1E120), EC 3.1.1.5
   1-Acyl-sn-glycero-3-phosphoethanolamine (n-C12:0) + Water -> laurate + sn-Glycero-3-phosphoethanolamine + proton  (cytosol)
   Genes: BATR132_RS14845

160. Glycerophosphodiester phosphodiesterase (Glycerophosphoethanolamine) (GPDDA2), EC 3.1.4.46
   sn-Glycero-3-phosphoethanolamine + Water -> Ethanolamine + Glycerol 3-phosphate + proton  (cytosol)
   Genes: (BATR132_RS01135 or BATR132_RS19330 or WP_003327790.1 or WP_003327908.1 or WP_003325865.1 or BATR132_RS04415) or BATR132_RS10210

161. Lysophospholipase L1 (2-acylglycerophosphoethanolamine, n-C14:0) (LPLIPAL1E140), EC 3.1.1.5
   1-Acyl-sn-glycero-3-phosphoethanolamine (n-C14:0) + Water -> sn-Glycero-3-phosphoethanolamine + proton + tetradecanoate (n-C14:0)  (cytosol)
   Genes: BATR132_RS14845

162. Lysophospholipase L1 (2-acylglycerophosphoethanolamine, n-C14:1) (LPLIPAL1E141), EC 3.1.1.5
   1-Acyl-sn-glycero-3-phosphoethanolamine (n-C14:1) + Water -> sn-Glycero-3-phosphoethanolamine + proton + tetradecenoate (n-C14:1)  (cytosol)
   Genes: BATR132_RS14845

163. Lysophospholipase L1 (2-acylglycerophosphoethanolamine, n-C16:0) (LPLIPAL1E160), EC 3.1.1.5
   1-Acyl-sn-glycero-3-phosphoethanolamine (n-C16:0) + Water -> sn-Glycero-3-phosphoethanolamine + proton + Hexadecanoate (n-C16:0)  (cytosol)
   Genes: BATR132_RS14845

164. Lysophospholipase L1 (2-acylglycerophosphoethanolamine, n-C16:1) (LPLIPAL1E161), EC 3.1.1.5
   1-Acyl-sn-glycero-3-phosphoethanolamine (n-C16:1) + Water -> sn-Glycero-3-phosphoethanolamine + proton + Hexadecenoate (n-C16:1)  (cytosol)
   Genes: BATR132_RS14845

165. Lysophospholipase L1 (2-acylglycerophosphoethanolamine, n-C18:0) (LPLIPAL1E180), EC 3.1.1.5
   1-Acyl-sn-glycero-3-phosphoethanolamine (n-C18:0) + Water -> sn-Glycero-3-phosphoethanolamine + proton + octadecanoate (n-C18:0)  (cytosol)
   Genes: BATR132_RS14845

166. Lysophospholipase L1 (2-acylglycerophosphoethanolamine, n-C18:1) (LPLIPAL1E181), EC 3.1.1.5
   1-Acyl-sn-glycero-3-phosphoethanolamine (n-C18:1) + Water -> sn-Glycero-3-phosphoethanolamine + proton + octadecenoate (n-C18:1)  (cytosol)
   Genes: BATR132_RS14845

167. Lysophospholipase L1 (2-acylglycerophosphoglycerol, n-C12:0) (LPLIPAL1G120), EC 3.1.1.5
   1-Acyl-sn-glycero-3-phosphoglycerol (n-C12:0) + Water -> laurate + Glycerophosphoglycerol + proton  (cytosol)
   Genes: BATR132_RS14845

168. Glycerophosphodiester phosphodiesterase (Glycerophosphoglycerol) (GPDDA4), EC 3.1.4.46
   Glycerophosphoglycerol + Water -> Glycerol 3-phosphate + Glycerol + proton  (cytosol)
   Genes: (WP_003325865.1 or BATR132_RS04415 or BATR132_RS01135 or BATR132_RS19330 or WP_003327790.1 or WP_003327908.1) or BATR132_RS10210

169. Lysophospholipase L1 (2-acylglycerophosphoglycerol, n-C14:0) (LPLIPAL1G140), EC 3.1.1.5
   1-Acyl-sn-glycero-3-phosphoglycerol (n-C14:0) + Water -> Glycerophosphoglycerol + proton + tetradecanoate (n-C14:0)  (cytosol)
   Genes: BATR132_RS14845

170. Lysophospholipase L1 (2-acylglycerophosphoglycerol, n-C14:1) (LPLIPAL1G141), EC 3.1.1.5
   1-Acyl-sn-glycero-3-phosphoglycerol (n-C14:1) + Water -> Glycerophosphoglycerol + proton + tetradecenoate (n-C14:1)  (cytosol)
   Genes: BATR132_RS14845

171. Lysophospholipase L1 (2-acylglycerophosphoglycerol, n-C16:0) (LPLIPAL1G160), EC 3.1.1.5
   1-Acyl-sn-glycero-3-phosphoglycerol (n-C16:0) + Water -> Glycerophosphoglycerol + proton + Hexadecanoate (n-C16:0)  (cytosol)
   Genes: BATR132_RS14845

172. Lysophospholipase L1 (2-acylglycerophosphoglycerol, n-C16:1) (LPLIPAL1G161), EC 3.1.1.5
   1-Acyl-sn-glycero-3-phosphoglycerol (n-C16:1) + Water -> Glycerophosphoglycerol + proton + Hexadecenoate (n-C16:1)  (cytosol)
   Genes: BATR132_RS14845

173. Lysophospholipase L1 (2-acylglycerophosphoglycerol, n-C18:0) (LPLIPAL1G180), EC 3.1.1.5
   1-Acyl-sn-glycero-3-phosphoglycerol (n-C18:0) + Water -> Glycerophosphoglycerol + proton + octadecanoate (n-C18:0)  (cytosol)
   Genes: BATR132_RS14845

174. Lysophospholipase L1 (2-acylglycerophosphoglycerol, n-C18:1) (LPLIPAL1G181), EC 3.1.1.5
   1-Acyl-sn-glycero-3-phosphoglycerol (n-C18:1) + Water -> Glycerophosphoglycerol + proton + octadecenoate (n-C18:1)  (cytosol)
   Genes: BATR132_RS14845

175. Lysophospholipase L2 (2-acylglycerophosphotidate, n-C12:0) (LPLIPAL2A120), EC 3.1.1.5
   2-dodecanoyl-sn-glycerol 3-phosphate + Water -> laurate + Glycerol 3-phosphate + 2 proton  (cytosol)
   Genes: BATR132_RS14845

176. Lysophospholipase L2 (2-acylglycerophosphotidate, n-C14:0) (LPLIPAL2A140), EC 3.1.1.5
   2-tetradecanoyl-sn-glycerol 3-phosphate + Water -> Glycerol 3-phosphate + 2 proton + tetradecanoate (n-C14:0)  (cytosol)
   Genes: BATR132_RS14845

177. Lysophospholipase L2 (2-acylglycerophosphotidate, n-C14:1) (LPLIPAL2A141), EC 3.1.1.5
   2-tetradec-7-enoyl-sn-glycerol 3-phosphate + Water -> Glycerol 3-phosphate + 2 proton + tetradecenoate (n-C14:1)  (cytosol)
   Genes: BATR132_RS14845

178. Lysophospholipase L2 (2-acylglycerophosphotidate, n-C16:0) (LPLIPAL2A160), EC 3.1.1.5
   2-hexadecanoyl-sn-glycerol 3-phosphate + Water -> Glycerol 3-phosphate + 2 proton + Hexadecanoate (n-C16:0)  (cytosol)
   Genes: BATR132_RS14845

179. Lysophospholipase L2 (2-acylglycerophosphotidate, n-C16:1) (LPLIPAL2A161), EC 3.1.1.5
   2-hexadec-9-enoyl-sn-glycerol 3-phosphate + Water -> Glycerol 3-phosphate + 2 proton + Hexadecenoate (n-C16:1)  (cytosol)
   Genes: BATR132_RS14845

180. Lysophospholipase L2 (2-acylglycerophosphotidate, n-C18:0) (LPLIPAL2A180), EC 3.1.1.5
   2-octadecanoyl-sn-glycerol 3-phosphate + Water -> Glycerol 3-phosphate + 2 proton + octadecanoate (n-C18:0)  (cytosol)
   Genes: BATR132_RS14845

181. Lysophospholipase L2 (2-acylglycerophosphotidate, n-C18:1) (LPLIPAL2A181), EC 3.1.1.5
   2-octadec-11-enoyl-sn-glycerol 3-phosphate + Water -> Glycerol 3-phosphate + 2 proton + octadecenoate (n-C18:1)  (cytosol)
   Genes: BATR132_RS14845

182. Lysophospholipase L2 (2-acylglycerophosphoethanolamine, n-C12:0) (LPLIPAL2E120), EC 3.1.1.5
   2-Acyl-sn-glycero-3-phosphoethanolamine (n-C12:0) + Water -> laurate + sn-Glycero-3-phosphoethanolamine + proton  (cytosol)
   Genes: BATR132_RS14845

183. Lysophospholipase L2 (2-acylglycerophosphoethanolamine, n-C14:0) (LPLIPAL2E140), EC 3.1.1.5
   2-Acyl-sn-glycero-3-phosphoethanolamine (n-C14:0) + Water -> sn-Glycero-3-phosphoethanolamine + proton + tetradecanoate (n-C14:0)  (cytosol)
   Genes: BATR132_RS14845

184. Lysophospholipase L2 (2-acylglycerophosphoethanolamine, n-C14:1) (LPLIPAL2E141), EC 3.1.1.5
   2-Acyl-sn-glycero-3-phosphoethanolamine (n-C14:1) + Water -> sn-Glycero-3-phosphoethanolamine + proton + tetradecenoate (n-C14:1)  (cytosol)
   Genes: BATR132_RS14845

185. Lysophospholipase L2 (2-acylglycerophosphoethanolamine, n-C16:0) (LPLIPAL2E160), EC 3.1.1.5
   2-Acyl-sn-glycero-3-phosphoethanolamine (n-C16:0) + Water -> sn-Glycero-3-phosphoethanolamine + proton + Hexadecanoate (n-C16:0)  (cytosol)
   Genes: BATR132_RS14845

186. Lysophospholipase L2 (2-acylglycerophosphoethanolamine, n-C16:1) (LPLIPAL2E161), EC 3.1.1.5
   2-Acyl-sn-glycero-3-phosphoethanolamine (n-C16:1) + Water -> sn-Glycero-3-phosphoethanolamine + proton + Hexadecenoate (n-C16:1)  (cytosol)
   Genes: BATR132_RS14845

187. Lysophospholipase L2 (2-acylglycerophosphoethanolamine, n-C18:0) (LPLIPAL2E180), EC 3.1.1.5
   2-Acyl-sn-glycero-3-phosphoethanolamine (n-C18:0) + Water -> sn-Glycero-3-phosphoethanolamine + proton + octadecanoate (n-C18:0)  (cytosol)
   Genes: BATR132_RS14845

188. Lysophospholipase L2 (2-acylglycerophosphoethanolamine, n-C18:1) (LPLIPAL2E181), EC 3.1.1.5
   2-Acyl-sn-glycero-3-phosphoethanolamine (n-C18:1) + Water -> sn-Glycero-3-phosphoethanolamine + proton + octadecenoate (n-C18:1)  (cytosol)
   Genes: BATR132_RS14845

189. Lysophospholipase L2 (2-acylglycerophosphoglycerol, n-C12:0) (LPLIPAL2G120), EC 3.1.1.5
   2-Acyl-sn-glycero-3-phosphoglycerol (n-C12:0) + Water -> laurate + Glycerophosphoglycerol + proton  (cytosol)
   Genes: BATR132_RS14845

190. Lysophospholipase L2 (2-acylglycerophosphoglycerol, n-C14:0) (LPLIPAL2G140), EC 3.1.1.5
   2-Acyl-sn-glycero-3-phosphoglycerol (n-C14:0) + Water -> Glycerophosphoglycerol + proton + tetradecanoate (n-C14:0)  (cytosol)
   Genes: BATR132_RS14845

191. Lysophospholipase L2 (2-acylglycerophosphoglycerol, n-C14:1) (LPLIPAL2G141), EC 3.1.1.5
   2-Acyl-sn-glycero-3-phosphoglycerol (n-C14:1) + Water -> Glycerophosphoglycerol + proton + tetradecenoate (n-C14:1)  (cytosol)
   Genes: BATR132_RS14845

192. Lysophospholipase L2 (2-acylglycerophosphoglycerol, n-C16:0) (LPLIPAL2G160), EC 3.1.1.5
   2-Acyl-sn-glycero-3-phosphoglycerol (n-C16:0) + Water -> Glycerophosphoglycerol + proton + Hexadecanoate (n-C16:0)  (cytosol)
   Genes: BATR132_RS14845

193. Lysophospholipase L2 (2-acylglycerophosphoglycerol, n-C16:1) (LPLIPAL2G161), EC 3.1.1.5
   2-Acyl-sn-glycero-3-phosphoglycerol (n-C16:1) + Water -> Glycerophosphoglycerol + proton + Hexadecenoate (n-C16:1)  (cytosol)
   Genes: BATR132_RS14845

194. Lysophospholipase L2 (2-acylglycerophosphoglycerol, n-C18:0) (LPLIPAL2G180), EC 3.1.1.5
   2-Acyl-sn-glycero-3-phosphoglycerol (n-C18:0) + Water -> Glycerophosphoglycerol + proton + octadecanoate (n-C18:0)  (cytosol)
   Genes: BATR132_RS14845

195. Lysophospholipase L2 (2-acylglycerophosphoglycerol, n-C18:1) (LPLIPAL2G181), EC 3.1.1.5
   2-Acyl-sn-glycero-3-phosphoglycerol (n-C18:1) + Water -> Glycerophosphoglycerol + proton + octadecenoate (n-C18:1)  (cytosol)
   Genes: BATR132_RS14845

196. CTP:N-methylethanolamine-phosphate cytidylyltransferase (MEAPCT)
   N-methylethanolaminium phosphate(1-) + CTP + proton <-> CDP-N-methylethanolamine + Diphosphate  (cytosol)
   Genes: BATR132_RS17150 or WP_003328313.1

197. Phosphoethanolamine Cytidyltransferase (PETHCT), EC 2.7.7.14
   CTP + O-phosphonatoethanaminium(1-) + proton -> CDP-ethanolamine(1-) + Diphosphate  (cytosol)
   Genes: BATR132_RS00410

198. Alkyl Acylglycerol Phosphoethanolamine Transferase (AGLPET)
   1-alkyl 2-acylglycerol + CDP-ethanolamine(1-) + proton -> 1-alkyl 2-acylglycerol 3-phosphoethanolamine + CMP + Water  (cytosol)
   Genes: BATR132_RS12210 or WP_003329057.1